Valine, leucine and isoleucine biosynthesis in Bifidobacterium bifidum (strain S17)
Subsystem of Path2Models BMID000000140442, a genome-scale metabolic model of Bifidobacterium bifidum (strain S17). It holds 24 reactions and 22 genes.
The model assigns no subsystems; reactions are grouped by the KEGG pathway of their KEGG reaction, so a group may be only a fragment of its pathway. Arrows are two-way because the pipeline did not curate directions.

- H2O + citraconate(2-) ⇌ D-erythro-3-methylmalate(2-) in the intracellular. R03898 (EC 4.2.1.35), encoded by BBIF_0233 or BBIF_0234. KEGG R03898.
- NADH(2-) + CO(2) + 2-oxobutanoate ⇌ D-erythro-3-methylmalate(2-) + NAD(+) in the intracellular. (2R,3S)-3-methylmalate:NAD+ oxidoreductase (EC 1.1.1.85, 1.1.1.n5), encoded by BBIF_0424. KEGG R00994.
- H(+) + NADH(2-) + (2S)-2-isopropyl-3-oxosuccinate(2-) ⇌ NAD(+) + (2R,3S)-3-isopropylmalate(2-) in the intracellular. 3-Isopropylmalate:NAD+ oxidoreductase (EC 1.1.1.85), encoded by BBIF_0424. KEGG R04426.
- (2R,3S)-3-isopropylmalate(2-) ⇌ 2-isopropylmaleate(2-) + H2O in the intracellular. 3-Isopropylmalate hydro-lyase (EC 4.2.1.33), encoded by BBIF_0233 or BBIF_0234 or MetaCyc_GH1R_242_MONOMER or MetaCyc_GH1R_243_MONOMER. KEGG R04001.
- (2S)-2-isopropylmalate(2-) ⇌ 2-isopropylmaleate(2-) + H2O in the intracellular. 2-Isopropylmalate hydro-lyase (EC 4.2.1.33), encoded by BBIF_0233 or BBIF_0234 or MetaCyc_GH1R_242_MONOMER or MetaCyc_GH1R_243_MONOMER. KEGG R03968.
- H(+) + NADH(2-) + NH4(+) + 4-methyl-2-oxopentanoate ⇌ L-leucine zwitterion + H2O + NAD(+) in the intracellular. L-leucine:NAD+ oxidoreductase (deaminating) (EC 1.4.1.9), encoded by BBIF_0863. KEGG R01088.
- 4-methyl-2-oxopentanoate + L-glutamate ⇌ L-leucine zwitterion + 2-oxoglutarate in the intracellular. L-Leucine:2-oxoglutarate aminotransferase (EC 2.6.1.42, 2.6.1.6, 2.6.1.67), encoded by BBIF_0863 or MetaCyc_GH1R_761_MONOMER or MetaCyc_GH1R_887_MONOMER. KEGG R01090.
- 3-methyl-2-oxobutanoate + L-glutamate ⇌ L-valine zwitterion + 2-oxoglutarate in the intracellular. L-Valine:2-oxoglutarate aminotransferase (EC 2.6.1.42, 2.6.1.6), encoded by BBIF_0863 or BBIF_0870 or MetaCyc_GH1R_761_MONOMER or MetaCyc_GH1R_887_MONOMER. KEGG R01214.
- 2-oxoglutarate + L-isoleucine zwitterion ⇌ (S)-3-methyl-2-oxovalerate + L-glutamate in the intracellular. L-Isoleucine:2-oxoglutarate aminotransferase (EC 2.6.1.42, 2.6.1.67), encoded by BBIF_0863 or MetaCyc_GH1R_761_MONOMER or MetaCyc_GH1R_887_MONOMER. KEGG R02199.
- H2O + (S)-3-methyl-2-oxovalerate ⇌ (2R,3R)-2,3-dihydroxy-3-methylpentanoate in the intracellular. (R)-2,3-Dihydroxy-3-methylpentanoate hydro-lyase (EC 4.2.1.9), encoded by BBIF_0646 or MetaCyc_GH1R_666_MONOMER. KEGG R05070.
- H(+) + (R)-3-hydroxy-3-methyl-2-oxopentanoate + NADPH ⇌ (2R,3R)-2,3-dihydroxy-3-methylpentanoate + NADP(+) in the intracellular. (R)-2,3-Dihydroxy-3-methylpentanoate:NADP+ oxidoreductase (isomerizing) (EC 1.1.1.86), encoded by BBIF_0185 or BBIF_0186. KEGG R05068.
- H(+) + 3-hydroxy-3-methyl-2-oxobutanoate + NADPH ⇌ NADP(+) + 2,3-dihydroxy-3-methylbutanoate in the intracellular. (R)-2,3-Dihydroxy-3-methylbutanoate:NADP+ oxidoreductase (isomerizing) (EC 1.1.1.86), encoded by BBIF_0185 or BBIF_0186. KEGG R04440.
- 2,3-dihydroxy-3-methylbutanoate ⇌ H2O + 3-methyl-2-oxobutanoate in the intracellular. 2,3-Dihydroxy-3-methylbutanoate hydro-lyase (EC 4.2.1.9), encoded by BBIF_0646 or MetaCyc_GH1R_666_MONOMER. KEGG R01209, R04441.
- H2O + acetyl-CoA(4-) + 3-methyl-2-oxobutanoate ⇌ H(+) + CoA + (2S)-2-isopropylmalate(2-) in the intracellular. acetyl-CoA:3-methyl-2-oxobutanoate C-acetyltransferase (thioester-hydrolysing, carboxymethyl-forming) (EC 2.3.3.13, 4.1.3.12), encoded by BBIF_1685 or MetaCyc_GH1R_1739_MONOMER. KEGG R01213.
- 3-methyl-2-oxobutanoate + L-alanine zwitterion ⇌ L-valine zwitterion + pyruvate in the intracellular. L-Valine:pyruvate aminotransferase (EC 2.6.1.66), encoded by BBIF_0870 or BBIF_0863. KEGG R01215.
- H(+) + 2-oxobutanoate + pyruvate ⇌ (S)-2-hydroxy-2-ethyl-3-oxobutanoate + CO(2) in the intracellular. pyruvate:2-oxobutanoate acetaldehydetransferase (decarboxylating) (EC 2.2.1.6, 4.1.3.18), encoded by BBIF_0356 or BBIF_0357 or MetaCyc_GH1R_372_MONOMER or MetaCyc_GH1R_373_MONOMER. KEGG R08648.
- (S)-2-hydroxy-2-ethyl-3-oxobutanoate ⇌ (R)-3-hydroxy-3-methyl-2-oxopentanoate in the intracellular. (S)-2-Aceto-2-hydroxybutanoate:NADP+ oxidoreductase (isomerizing) (EC 1.1.1.86, 5.4.99.3), encoded by BBIF_0185 or BBIF_0186. KEGG R05069.
- H(+) + 2 pyruvate ⇌ CO(2) + 2-acetyllactate in the intracellular. pyruvate:pyruvate acetaldehydetransferase (decarboxylating) (EC 2.2.1.6, 4.1.3.18), encoded by BBIF_0356 or BBIF_0357 or MetaCyc_GH1R_372_MONOMER or MetaCyc_GH1R_373_MONOMER. KEGG R00006, R00226.
- 3-hydroxy-3-methyl-2-oxobutanoate ⇌ 2-acetyllactate in the intracellular. 2-Acetolactate methylmutase (EC 1.1.1.86, 5.4.99.3), encoded by BBIF_0185 or BBIF_0186. KEGG R03052, R05071.
- H(+) + (2S)-2-isopropyl-3-oxosuccinate(2-) ⇌ CO(2) + 4-methyl-2-oxopentanoate in the intracellular. R01652 (EC 1.1.1.85), encoded by BBIF_0424. KEGG R01652.
- H(+) + NADH(2-) + NH4(+) + 3-methyl-2-oxobutanoate ⇌ L-valine zwitterion + H2O + NAD(+) in the intracellular. L-Valine:NAD+ oxidoreductase(deaminating) (EC 1.4.1.23, 1.4.1.9), encoded by BBIF_0863 or BBIF_0870. KEGG R01434.
- H2O + L-isoleucine zwitterion + NAD(+) ⇌ H(+) + NADH(2-) + NH4(+) + (S)-3-methyl-2-oxovalerate in the intracellular. L-Isoleucine:NAD+ oxidoreductase(deaminating) (EC 1.4.1.9), encoded by BBIF_0863. KEGG R02196.
- NH4(+) + 2-oxobutanoate ⇌ L-threonine zwitterion in the intracellular. L-threonine ammonia-lyase (2-oxobutanoate-forming) (EC 4.3.1.19), encoded by BBIF_1749 or MetaCyc_GH1R_768_MONOMER or MetaCyc_GH1R_1810_MONOMER. KEGG R00996.
- H2O + citraconate(2-) ⇌ D-citramalate(2-) in the intracellular. (R)-2-Methylmalate hydro-lyase (EC 4.2.1.35), encoded by BBIF_0233 or BBIF_0234. KEGG R03896.